Degradation of aromatic compounds - Aeromonas encheleia
KEGG pathway ael01220
Organism: Aeromonas encheleia (Prokaryotes > Bacteria > other Gammaproteobacteria > Aeromonas)
Genes are placed on KEGG's reference pathway by orthology. The organism may not use every step.
Class: Pathway map

Reactions:
  Acetaldehyde => Acetyl-CoA. Acetaldehyde + CoA + NAD+ <=> Acetyl-CoA + NADH + H+ (R00228, EC 1.2.1.10). Catalysed by acetaldehyde dehydrogenase / alcohol dehydrogenase: adhE (NCTC12917_01609).
  2-Oxo-2,3-dihydrofuran-5-acetate => 3-Oxoadipate. 2-Oxo-2,3-dihydrofuran-5-acetate + H2O <=> 3-Oxoadipate (R02991, EC 3.1.1.24). Catalysed by 3-oxoadipate enol-lactonase: catD_1 (NCTC12917_01456).
  Phenol => 4-Hydroxybenzoate. 4-Hydroxybenzoate <=> Phenol + CO2 (R01238, EC 4.1.1.61). Catalysed by flavin prenyltransferase: NCTC12917_03519.
  1-Hydroxymethylnaphthalene => 1-Naphthaldehyde. 1-Hydroxymethylnaphthalene + NAD+ <=> 1-Naphthaldehyde + NADH + H+ (R06917, EC 1.1.1.1). Catalysed by S-(hydroxymethyl)glutathione dehydrogenase / alcohol dehydrogenase: frmA (NCTC12917_04114); acetaldehyde dehydrogenase / alcohol dehydrogenase: adhE; alcohol dehydrogenase: adhB_1 (NCTC12917_01326).
  (2-Naphthyl)methanol => 2-Naphthaldehyde. (2-Naphthyl)methanol + NAD+ <=> 2-Naphthaldehyde + NADH + H+ (R06927, EC 1.1.1.1). Catalysed by S-(hydroxymethyl)glutathione dehydrogenase / alcohol dehydrogenase: frmA; acetaldehyde dehydrogenase / alcohol dehydrogenase: adhE; alcohol dehydrogenase: adhB_1.
